Cardiolipin Biosynthesis CL(20:2(11Z,14Z)/18:0/18:4(6Z,9Z,12Z,15Z)/18:2(9Z,12Z)) (PW324126)

Organism: Mus musculus
Category: Metabolic
Propagated by homology from PW239986

Summary:
Cardiolipin (CL) is an important component of the inner mitochondrial membrane where it constitutes about 20% of the total lipid composition. It is essential for the optimal function of numerous enzymes that are involved in mitochondrial energy metabolism (Wikipedia). Cardiolipin biosynthesis occurs mainly in the mitochondria, but there also exists an alternative synthesis route for CDP-diacylglycerol that takes place in the endoplasmic reticulum. This second route may supplement this pathway. All membrane-localized enzymes are coloured dark green in the image. First, dihydroxyacetone phosphate (or glycerone phosphate) from glycolysis is used by the cytosolic enzyme glycerol-3-phosphate dehydrogenase [NAD(+)] to synthesize sn-glycerol 3-phosphate. Second, the mitochondrial outer membrane enzyme glycerol-3-phosphate acyltransferase esterifies an acyl-group to the sn-1 position of sn-glycerol 3-phosphate to form 1-acyl-sn-glycerol 3-phosphate (lysophosphatidic acid or LPA). Third, the enzyme 1-acyl-sn-glycerol-3-phosphate acyltransferase converts LPA into phosphatidic acid (PA or 1,2-diacyl-sn-glycerol 3-phosphate) by esterifying an acyl-group to the sn-2 position of the glycerol backbone. PA is then transferred to the inner mitochondrial membrane to continue cardiolipin synthesis. Fourth, magnesium-dependent phosphatidate cytidylyltransferase catalyzes the conversion of PA into CDP-diacylglycerol. Fifth, CDP-diacylglycerol--glycerol-3-phosphate 3-phosphatidyltransferase synthesizes phosphatidylglycerophosphate (PGP). Sixth, phosphatidylglycerophosphatase and protein-tyrosine phosphatase dephosphorylates PGP to form phosphatidylglycerol (PG). Last, cardiolipin synthase catalyzes the synthesis of cardiolipin by transferring a phosphatidyl group from a second CDP-diacylglycerol to PG. It requires a divalent metal cation cofactor.

Reactions among these elements:
1. Dihydroxyacetone phosphate + NADH => Glycerol 3-phosphate + NAD; catalyst: Glycerol-3-phosphate dehydrogenase [NAD(+)], cytoplasmic (Gpd1)
2. Eicosadienoyl-CoA + Glycerol 3-phosphate => Coenzyme A + LysoPA(20:2(11Z,14Z)/0:0); catalyst: Glycerol-3-phosphate acyltransferase (Gpam)

Proteins:
Glycerol-3-phosphate dehydrogenase [NAD(+)], cytoplasmic (Gpd1, P13707); Glycerol-3-phosphate dehydrogenase [NAD(+)], cytoplasmic (Gpd1, Q5DTS5); 1-Acyl-sn-glycerol-3-phosphate acyltransferase epsilon (Agpat5, Q9D1E8); 1-acyl-sn-glycerol-3-phosphate acyltransferase epsilon (Agpat5, Q8CGN6); Phosphatidate cytidylyltransferase 2 (Cds2, Q99L43); Phosphatidate cytidylyltransferase 2 (Cds2, Q6NSU1); CDP-diacylglycerol--glycerol-3-phosphate 3-phosphatidyltransferase, mitochondrial (Pgs1, Q8BHF7); CDP-diacylglycerol--glycerol-3-phosphate 3-phosphatidyltransferase, mitochondrial (Pgs1, Q8R4R7); Phosphatidylglycerophosphatase and protein-tyrosine phosphatase 1 (Ptpmt1, Q66GT5); Phosphatidylglycerophosphatase and protein-tyrosine phosphatase 1 (Ptpmt1, Q9D622); Glycerol-3-phosphate acyltransferase; Cardiolipin synthase

Genes in the diagram:
Gpam, Crls1

Metabolites:
Coenzyme A; Cytidine monophosphate; Cytidine triphosphate; Dihydroxyacetone phosphate; Eicosadienoyl-CoA; Glycerol 3-phosphate; Hydrogen Ion; LysoPA(20:2(11Z,14Z)/0:0); NAD; NADH; PA(20:2(11Z,14Z)/18:0); PG(16:0/16:0); Phosphate; Pyrophosphate; Stearoyl-CoA; Water